Pathway: Two-component system - Mycobacterium intracellulare subsp. chimaera
KEGG pathway mchi02020
Organism: Mycobacterium intracellulare subsp. chimaera (Prokaryotes > Bacteria > Actinomycetota > Mycobacterium)
Projected from a reference pathway through KEGG orthologs, so not all of it need apply to this organism.
Class: Environmental Information Processing > Signal transduction

Two-component signal transduction systems enable bacteria to sense, respond, and adapt to changes in their environment or in their intracellular state. Each two-component system consists of a sensor protein-histidine kinase (HK) and a response regulator (RR). In the prototypical two-component pathway, the sensor HK phosphorylates its own conserved His residue in response to a signal(s) in the environment. Subsequently, the phosphoryl group of HK is transferred onto a specific Asp residue on the RR. The activated RR can then effect changes in cellular physiology, often by regulating gene expression. Two-component pathways thus often enable cells to sense and respond to stimuli by inducing changes in transcription.

[Interactions and regulation (reference wiring, genes placed by orthology)]
- AN480_04790 [narL] induces expression of AN480_07120 [narG], AN480_07125 [narH], AN480_07130 [narJ] and AN480_07135 [narI].
- Orthophosphate is linked to AN480_23765 [senX3] (relation type not given).
- AN480_23765 [senX3] activates AN480_23760 [regX3] by phosphorylation.
- AN480_23760 [regX3] induces expression of AN480_09480 [pstS] group (AN480_09480 [pstS], AN480_05770 [pstS], AN480_05775 [pstS], AN480_03330 [pstS], AN480_21515 [pstS], AN480_21525 [pstS], AN480_21530 [pstS]) and AN480_23765 [senX3].
- AN480_06435 [kdpE] induces expression of AN480_06455 [kdpA], AN480_06450 [kdpB] and AN480_06445 [kdpC].
- AN480_05985 [mprB] activates AN480_05980 [mprA] by phosphorylation.
- AN480_05980 [mprA] induces expression of AN480_05990 [pepD].
- CO is linked to AN480_20305 [devS] (relation type not given).
- AN480_20305 [devS] activates AN480_20310 [devR] by phosphorylation.
- Nitric oxide is linked to AN480_20305 [devS] (relation type not given).
- Oxygen is linked to AN480_05635 [prrB]/AN480_00825 [prrB] (relation type not given).
- AN480_05635 [prrB]/AN480_00825 [prrB] activates AN480_05640 [prrA] by phosphorylation.
- AN480_06470 [trcS] activates AN480_06475 [trcR] by phosphorylation.
- AN480_21365 [mtrB] activates AN480_21370 [mtrA] by phosphorylation.
- AN480_21370 [mtrA] induces expression of AN480_00005 [dnaA].
- AN480_19080 [glnD] activates AN480_19085 [glnB].
- Hydrogen is linked to the complex of AN480_28665 [hupU] + AN480_28660 [hupV] (relation type not given).

[Genes]
- AN480_23765: two-component sensor histidine kinase [K07768; EC 2.7.13.3]
- AN480_23760: DNA-binding response regulator [K07776]
- AN480_09480: phosphate ABC transporter substrate-binding protein PstS [K02040]
- AN480_05770: phosphate ABC transporter substrate-binding protein PstS [K02040]
- AN480_05775: phosphate ABC transporter substrate-binding protein PstS [K02040]
- AN480_03330: phosphate ABC transporter substrate-binding protein PstS [K02040]
- AN480_21515: phosphate ABC transporter substrate-binding protein PstS [K02040]
- AN480_21525: phosphate ABC transporter substrate-binding protein PstS [K02040]
- AN480_21530: phosphate ABC transporter substrate-binding protein PstS [K02040]
- AN480_07400: serine protease [K04771; EC 3.4.21.107]
- AN480_06435: DNA-binding response regulator [K07667]
- AN480_06455: potassium-transporting ATPase subunit A [K01546]
- AN480_06450: potassium-transporting ATPase subunit B [K01547; EC 7.2.2.6]
- AN480_06445: K+-transporting ATPase subunit C [K01548]
- AN480_16690: hypothetical protein [K02259; EC 1.17.99.9]
- AN480_05985: two-component sensor histidine kinase [K07653; EC 2.7.13.3]
- AN480_05980: DNA-binding response regulator [K07669]
- AN480_05990: peptidase S1 [K08372; EC 3.4.21.-]
- AN480_21365: two-component sensor histidine kinase [K07654; EC 2.7.13.3]
- AN480_21370: DNA-binding response regulator [K07670]
- AN480_00005: chromosomal replication initiation protein DnaA [K02313]
- AN480_05635: two-component sensor histidine kinase [K07655; EC 2.7.13.3]
- AN480_00825: two-component sensor histidine kinase [K07655; EC 2.7.13.3]
- AN480_05640: DNA-binding response regulator [K07671]
- AN480_06470: two-component sensor histidine kinase [K07656; EC 2.7.13.3]
- AN480_06475: DNA-binding response regulator [K07672]
- AN480_04685: D-alanyl-D-alanine dipeptidase [K08641; EC 3.4.13.22]
- AN480_13435: CoA ester lyase [K01644; EC 4.1.3.34]
- AN480_01520: CoA ester lyase [K01644; EC 4.1.3.34]
- AN480_08570: CoA ester lyase [K01644; EC 4.1.3.34]
- AN480_20090: CoA ester lyase [K01644; EC 4.1.3.34]
- AN480_10150: NAD-dependent malic enzyme [K00027; EC 1.1.1.38]
- AN480_07480: NAD-dependent malic enzyme [K00027; EC 1.1.1.38]
- AN480_04790: DNA-binding response regulator [K07684]
- AN480_07120: nitrate reductase subunit alpha [K00370; EC 1.7.5.1, 1.7.99.-]
- AN480_07125: nitrate reductase subunit beta [K00371; EC 1.7.5.1, 1.7.99.-]
- AN480_07135: respiratory nitrate reductase subunit gamma [K00374; EC 1.7.5.1, 1.7.99.-]
- AN480_07130: nitrate reductase molybdenum cofactor assembly chaperone [K00373]
- AN480_20305: histidine kinase [K07682; EC 2.7.13.3]
- AN480_20310: DNA-binding response regulator [K07695]
- AN480_02105: conjugal transfer protein [K02283; EC 7.4.2.8]
- AN480_19080: [protein-PII] uridylyltransferase [K00990; EC 2.7.7.59]
- AN480_19085: transcriptional regulator [K04751]
- AN480_18760: glutamine synthetase [K01915; EC 6.3.1.2]
- AN480_11440: type I glutamate--ammonia ligase [K01915; EC 6.3.1.2]
- AN480_11465: type I glutamate--ammonia ligase [K01915; EC 6.3.1.2]
- AN480_13985: glutamine synthetase [K01915; EC 6.3.1.2]
- AN480_04225: acetyl-CoA acetyltransferase [K00626; EC 2.3.1.9]
- AN480_02560: acetyl-CoA acetyltransferase [K00626; EC 2.3.1.9]
- AN480_14100: acetyl-CoA acetyltransferase [K00626; EC 2.3.1.9]
- AN480_05705: acetyl-CoA acetyltransferase [K00626; EC 2.3.1.9]
- AN480_05890: acetyl-CoA acetyltransferase [K00626; EC 2.3.1.9]
- AN480_19885: acetyl-CoA acetyltransferase [K00626; EC 2.3.1.9]
- AN480_25065: acetyl-CoA acetyltransferase [K00626; EC 2.3.1.9]
- AN480_02625: acetyl-CoA acetyltransferase [K00626; EC 2.3.1.9]
- AN480_02730: acetyl-CoA acetyltransferase [K00626; EC 2.3.1.9]
- AN480_05410: acetyl-CoA acetyltransferase [K00626; EC 2.3.1.9]
- AN480_23340: acetyl-CoA synthetase [K00626; EC 2.3.1.9]
- AN480_06605: acetyl-CoA acetyltransferase [K00626; EC 2.3.1.9]
- AN480_07925: acetyl-CoA acetyltransferase [K00626; EC 2.3.1.9]
- AN480_08060: acetyl-CoA acetyltransferase [K00626; EC 2.3.1.9]
- AN480_08180: acetyl-CoA acetyltransferase [K00626; EC 2.3.1.9]
- AN480_28665: hydrogenase [K23548; EC 1.12.99.6]
- AN480_28660: cytochrome-c3 hydrogenase [K23549; EC 1.12.99.6]
- AN480_28845: hydrogenase expression protein HypE [K06282; EC 1.12.99.6]
- AN480_28840: hydrogenase [K06281; EC 1.12.99.6]
- AN480_20565: chemotaxis protein CheR [K13924; EC 2.1.1.80, 3.1.1.61]
- AN480_20575: chemotaxis protein CheB [K03412; EC 3.1.1.61, 3.5.1.44]
- AN480_15570: chemotaxis protein CheB [K03412; EC 3.1.1.61, 3.5.1.44]
- AN480_00545: Crp/Fnr family transcriptional regulator [K10914]
- AN480_01160: Crp/Fnr family transcriptional regulator [K10914]
- AN480_02010: Crp/Fnr family transcriptional regulator [K10914]
- AN480_15655: cytochrome ubiquinol oxidase subunit I [K00425; EC 7.1.1.7]
- AN480_25160: cytochrome d ubiquinol oxidase subunit II [K00426; EC 7.1.1.7]
- AN480_15660: cytochrome d ubiquinol oxidase subunit II [K00426; EC 7.1.1.7]
- AN480_11345: protein tyrosine phosphatase [K25307; EC 3.1.3.48]
- AN480_01455: 1,4-beta-glucanase [K01179; EC 3.2.1.4]
